One subsystem of AGORA2 Escherichia coli DEC4D, a genome-scale metabolic model of Escherichia coli DEC4D, version 2.01: 27 reactions and 42 genes.

- D-ribulose 5-phosphate(2-) ⇌ D-Arabinose 5-phosphate in the cytosol. arabinose-5-phosphate isomerase (EC 5.3.1.13), encoded by BC60_RS06930 or BC60_RS08710.
- L-arabinitol + NAD+ ⇌ L-arabinose + H+ + NADH in the cytosol. L-Arabitol:NAD+ 1-oxidoreductase, encoded by WP_001186359.1.
- L-arabinitol + NADP+ ⇌ L-arabinose + H+ + NADPH in the cytosol. L-arabinitol:NADP oxidoreductase (EC 1.1.1.21), encoded by WP_001186359.1.
- L-arabinose ⇌ L-Ribulose in the cytosol. L-arabinose isomerase (EC 5.3.1.4), encoded by (WP_000151715.1 or BC60_RS00695) or (WP_001170649.1 or BC60_RS14995 or BC60_RS12775).
- D-Altronate → 2-Dehydro-3-deoxy-D-gluconate + H2O in the cytosol. altronate hydrolase (EC 4.2.1.7), no gene assigned.
- 2-Dehydro-3-deoxy-D-gluconate + ATP → 2-Dehydro-3-deoxy-D-gluconate 6-phosphate + ADP + H+ in the cytosol. 2-dehydro-3-deoxygluconokinase (EC 2.7.1.178, 2.7.1.45), encoded by BC60_RS05240.
- 2-Dehydro-3-deoxy-D-gluconate + NAD+ ⇌ 2,5-Diketo-3-deoxy-D-gluconate + H+ + NADH in the cytosol. 2-deoxy-D-gluconate 3-dehydrogenase, encoded by WP_000603526.1 or BC60_RS08715.
- 2-Deoxy-D-gluconate + NAD+ ⇌ 3-Dehydro-2-deoxy-D-gluconate + H+ + NADH in the cytosol. 2-deoxy-D-gluconate 3-dehydrogenase, encoded by BC60_RS08715 or WP_000603526.1.
- D-ribose ⇌ D-ribulose in the cytosol. D ribose aldose ketose isomerase, encoded by BC60_RS19685.
- L-Galactono-1,4-lactone + O2 ⇌ L-ascorbate + Hydrogen peroxide + H+ in the cytosol. L-Galactono-1,4-lactone:oxygen 3-oxidoreductase, encoded by WP_000853959.1.
- gamma-D-Galactonolactone + H2O ⇌ D-Galactonate + H+ in the cytosol. D-Galactono-1,4-lactone hydroxyacylhydrolase, encoded by WP_000635546.1.
- ATP + D-Galacturonate ⇌ ADP + D-Galacturonate 1-phosphate in the cytosol. ATP:D-galacturonate 1-phosphotransferase, encoded by WP_001295424.1.
- D-glucuronate ⇌ D-Fructuronate in the cytosol. glucuronate isomerase (D-glucuronate) (EC 5.3.1.12), encoded by WP_000187445.1 or BC60_RS07460.
- D-Mannonate + NAD+ ⇌ D-Fructuronate + H+ + NADH in the cytosol. Mannonate oxidoreductase (EC 1.1.1.57), encoded by (BC60_RS01405 or BC60_RS16705) or WP_000208194.1.
- D-Galacturonate ⇌ D-Tagaturonate in the cytosol. glucuronate isomerase (D-galacturonate) (EC 5.3.1.12), encoded by BC60_RS07460 or WP_000187445.1.
- D-Altronate + NAD+ ⇌ H+ + NADH + D-Tagaturonate in the cytosol. tagaturonate reductase (EC 1.1.1.58), encoded by BC60_RS16590 or WP_000854633.1.
- 3-keto-L-gulonate-6-phosphate + H+ → CO2 + L-Xylulose 5-phosphate in the cytosol. 3-keto-L-gulonate 6-phosphate decarboxylase (EC 4.1.1.85), encoded by BC60_RS01900.
- L-Ribulose 5-phosphate ⇌ L-Xylulose 5-phosphate in the cytosol. L-ribulose-5-phosphate 3-epimerase (EC 5.1.3.22, 5.-.-.-), encoded by BC60_RS01895 or (BC60_RS21345 or WP_001167549.1).
- H+ + (R)-lactaldehyde + NADH ⇌ (R)-propane-1,2-diol + NAD+ in the cytosol. lacaldehyde reductase (R-propane-1,2-diol forming) (EC 1.1.1.77), encoded by BC60_RS08930 or WP_000013588.1.
- H+ + (R)-lactaldehyde + NADPH ⇌ (R)-propane-1,2-diol + NADP+ in the cytosol. Lacaldehyde reductase (R-propane-1,2-diol forming), NADPH (EC 1.1.1.21), encoded by WP_001186359.1.
- D-Mannonate → 2-Dehydro-3-deoxy-D-gluconate + H2O in the cytosol. D-mannonate hydrolyase (EC 4.2.1.8), encoded by WP_000438581.1 or BC60_RS01410.
- ATP + D-ribulose 5-phosphate(2-) ⇌ ADP + H+ + D-Ribulose 1,5-bisphosphate in the cytosol. ATP:D-ribulose-5-phosphate 1-phosphotransferase (EC 2.7.1.19), encoded by WP_001274677.1 or BC60_RS01060.
- L-Ribulose 5-phosphate ⇌ D-xylulose 5-phosphate(2-) in the cytosol. L-ribulose-phosphate 4-epimerase (EC 5.1.3.4), encoded by WP_000888654.1 or BC60_RS00700.
- ATP + L-xylulose ⇌ ADP + H+ + L-Xylulose 1-phosphate in the cytosol. Rhamnulokinase (EC 2.7.1.5), encoded by WP_000144081.1 or BC60_RS03175.
- UDPglucose ⇌ H2O + UDP-4-dehydro-6-deoxy-D-glucose in the cytosol. UDP-glucose 4,6-hydro-lyase (UDP-4-dehydro-6-deoxy-D-glucose-forming), encoded by BC60_RS01410 or WP_000438581.1.
- H2O + 2 NAD+ + UDPglucose ⇌ 3 H+ + 2 NADH + UDP-D-glucuronate in the cytosol. UDPglucoseNAD+ oxidoreductase (EC 1.1.1.22), encoded by WP_000704871.1 or BC60_RS12855.
- aldehydo-D-xylose ⇌ D-xylulose in the cytosol. xylose isomerase (EC 5.3.1.5), encoded by (WP_001149589.1 or BC60_RS05020) or (WP_000789986.1 or BC60_RS02700).

Subsystem: Pentose and glucuronate interconversions